One subsystem of AGORA2 Klebsiella pneumoniae VAKPC276, a genome-scale metabolic model of Klebsiella pneumoniae VAKPC276, version 2.01: 15 reactions and 23 genes.
Reactions are grouped by the subsystem they have in other AGORA2 strains.

- D-ribulose 5-phosphate(2-) -> 3,4-dihydroxy-2-butanone 4-phosphate + Formate + H+ in the cytoplasm. 3,4-Dihydroxy-2-butanone-4-phosphate synthase (EC 4.1.99.12), encoded by (WP_002901778.1 or HK39_RS25535) and HK39_RS14620.
- 4-(1-D-Ribitylamino)-5-aminouracil + 3,4-dihydroxy-2-butanone 4-phosphate -> 6,7-Dimethyl-8-(1-D-ribityl)lumazine + 2 H2O + phosphate in the cytoplasm. riboflavin synthase (EC 2.5.1.9), encoded by HK39_RS23520 or WP_001021161.1.
- 2 6,7-Dimethyl-8-(1-D-ribityl)lumazine -> 4-(1-D-Ribitylamino)-5-aminouracil + Riboflavin in the cytoplasm. riboflavin synthase (EC 2.5.1.9), encoded by HK39_RS19765.
- CTP + Riboflavin <-> CDP + FMN + H+ in the cytoplasm. CTP:riboflavin 5-phosphotransferase, encoded by WP_002917950.1.
- FMN + H2O -> phosphate + Riboflavin in the cytoplasm. Acid Phosphatase (FMN) (EC 3.1.3.2), encoded by WP_002895889.1 or WP_004151530.1.
- ATP + Riboflavin -> ADP + FMN + H+ in the cytoplasm. Riboflavin Kinase (EC 2.7.1.26), encoded by HK39_RS22540 and HK39_RS22540.
- ATP + FMN + H+ -> FAD + Diphosphate in the cytoplasm. FMN Adenylyltransferase (EC 2.7.7.2), encoded by HK39_RS22540 and HK39_RS22540.
- FMN + H+ + NADH -> Reduced FMN + NAD+ in the cytoplasm. FMN reductase (EC 1.5.1.29), encoded by HK39_RS05395 or WP_002898812.1.
- 4 Fe2+ + 4 H+ + O2 -> 4 Fe3+ + 2 H2O in the cytoplasm. Ferroxidase (EC 1.16.3.1), encoded by HK39_RS07780.
- GTP + 3 H2O -> 2,5-Diamino-6-hydroxy-4-(5-phosphoribosylamino)-pyrimidine + Formate + 2 H+ + Diphosphate in the cytoplasm. GTP cyclohydrolase II (EC 3.5.4.25), encoded by HK39_RS25535 or WP_002901778.1.
- 2,5-Diamino-6-hydroxy-4-(5-phosphoribosylamino)-pyrimidine + H2O + H+ -> 5-Amino-6-(5-phosphoribosylamino)uracil + Ammonium in the cytoplasm. diaminohydroxyphosphoribosylaminopyrimidine deaminase (EC 3.5.4.26), encoded by (HK39_RS23515 and (WP_004152032.1 or HK39_RS23515)) or HK39_RS09550 or WP_002905525.1.
- 5-Amino-6-(5-phosphoribosylamino)uracil + H+ + NADPH -> 5-Amino-6-(5-phosphoribitylamino)uracil + NADP+ in the cytoplasm. 5-amino-6-(5-phosphoribosylamino)uracil reductase (EC 1.1.1.193), encoded by HK39_RS23515 or HK39_RS23515.
- 5-Amino-6-(5-phosphoribitylamino)uracil + H2O -> 4-(1-D-Ribitylamino)-5-aminouracil + phosphate in the cytoplasm. pyrimidine phosphatase (EC 3.1.3.-), encoded by WP_002911505.1.
- ATP + GTP -> AMP + Guanosine 3-diphosphate 5-triphosphate + H+ in the cytoplasm. GTP diphosphokinase (EC 2.7.6.5), encoded by HK39_RS08565 or HK39_RS08295.
- H2O + NMN -> phosphate + N-Ribosylnicotinamide in the cytoplasm. 5-Nucleotidase (dTMP) (EC 3.1.3.35, 3.1.3.5, 3.1.3.89), encoded by HK39_RS24010 or HK39_RS20285 or HK39_RS11110.

Genes: WP_002895889.1, WP_004151530.1, HK39_RS23515, WP_002901778.1, HK39_RS25535, HK39_RS14620, WP_004152032.1, HK39_RS09550, WP_002905525.1, HK39_RS07780, HK39_RS22540, HK39_RS05395, WP_002898812.1, HK39_RS08565, HK39_RS08295, HK39_RS24010, HK39_RS20285, HK39_RS11110, WP_002911505.1, WP_002917950.1, HK39_RS23520, WP_001021161.1, HK39_RS19765

Subsystem: Vitamin B2 metabolism